S76_minglc_871_04-11-2021 (andreas-wagner-uzh/community-assembly-2022): Glycolysis / Gluconeogenesis
Organism: an organism or community that the file does not name
5 reactions.
The model file names no subsystems; reactions are grouped by the subsystem or pathway that their identifiers have in BiGG, VMH, KEGG or MetaCyc, so a group may be only a fragment of its pathway.

- H2O + DPG <=> Phosphate + 3pg in the cytosol. 3-Phospho-D-glycerate 1,2-phosphomutase, no gene assigned.
- NADP + etoh <=> NADPH + H+ + Acetaldehyde in the cytosol. Ethanol:NADP+ oxidoreductase, no gene assigned.
- NADPH + H+ + 1,3-Bisphospho-D-glycerate => NADP + Phosphate + Glyceraldehyde3-phosphate in the cytosol. D-Glyceraldehyde-3-phosphate:NADP+ oxidoreductase(phosphorylating), no gene assigned.
- H2O + NADP + Glyceraldehyde3-phosphate => NADPH + H+ + 3pg in the cytosol. D-glyceraldehyde 3-phosphate:NADP+ oxidoreductase, no gene assigned.
- Pyruvate + TPP => CO2 + 2-Hydroxyethyl-ThPP in the cytosol. pyruvate:thiamin diphosphate acetaldehydetransferase, no gene assigned.